Pathway: Metabolic pathways - Ferrovum myxofaciens (part 1 of 6)
KEGG pathway fmy01100
Organism: Ferrovum myxofaciens (Prokaryotes > Bacteria > Betaproteobacteria > Ferrovum)
Genes are placed on KEGG's reference pathway by orthology. The organism may not use every step.
Class: Pathway map

Fatty acid biosynthesis, elongation (module M00083, complete in this genome)
1) Acetyl-[acyl-carrier protein] + Malonyl-[acyl-carrier protein] <=> Acetoacetyl-[acp]. Acetyl-[acyl-carrier protein] + Malonyl-[acyl-carrier protein] <=> Acetoacetyl-[acp] + CO2 + Acyl-carrier protein (R04355, EC 2.3.1.179). Catalysed by 3-oxoacyl-[acyl-carrier-protein] synthase II: fabF (HO273_01905).
2) Acetoacetyl-[acp] <=> (3R)-3-Hydroxybutanoyl-[acyl-carrier protein]. (3R)-3-Hydroxybutanoyl-[acyl-carrier protein] + NADP+ <=> Acetoacetyl-[acp] + NADPH + H+ (R04533, EC 1.1.1.100). Catalysed by 3-oxoacyl-[acyl-carrier protein] reductase: fabG (HO273_01915).
3) (3R)-3-Hydroxybutanoyl-[acyl-carrier protein] <=> But-2-enoyl-[acyl-carrier protein]. (3R)-3-Hydroxybutanoyl-[acyl-carrier protein] <=> But-2-enoyl-[acyl-carrier protein] + H2O (R04428, EC 4.2.1.59). Catalysed by 3-hydroxyacyl-[acyl-carrier-protein] dehydratase: fabZ (HO273_06825).
4) But-2-enoyl-[acyl-carrier protein] <=> Butyryl-[acp]. Butyryl-[acp] + NAD+ <=> But-2-enoyl-[acyl-carrier protein] + NADH + H+ (R04429, EC 1.3.1.9). Catalysed by enoyl-[acyl-carrier protein] reductase I: HO273_03570. Alternatively: Butyryl-[acp] + NADP+ <=> But-2-enoyl-[acyl-carrier protein] + NADPH + H+ (R04430, EC 1.3.1.10). Catalysed by enoyl-[acyl-carrier protein] reductase I: HO273_03570.
5) Butyryl-[acp] + Malonyl-[acyl-carrier protein] <=> 3-Oxohexanoyl-[acp]. Butyryl-[acp] + Malonyl-[acyl-carrier protein] <=> 3-Oxohexanoyl-[acp] + CO2 + Acyl-carrier protein (R04952, EC 2.3.1.179). Catalysed by 3-oxoacyl-[acyl-carrier-protein] synthase II: fabF.
6) 3-Oxohexanoyl-[acp] <=> (3R)-3-Hydroxyhexanoyl-[acyl-carrier protein]. (3R)-3-Hydroxyhexanoyl-[acyl-carrier protein] + NADP+ <=> 3-Oxohexanoyl-[acp] + NADPH + H+ (R04953, EC 1.1.1.100). Catalysed by 3-oxoacyl-[acyl-carrier protein] reductase: fabG.
7) (3R)-3-Hydroxyhexanoyl-[acyl-carrier protein] <=> trans-Hex-2-enoyl-[acp]. (3R)-3-Hydroxyhexanoyl-[acyl-carrier protein] <=> trans-Hex-2-enoyl-[acp] + H2O (R04954, EC 4.2.1.59). Catalysed by 3-hydroxyacyl-[acyl-carrier-protein] dehydratase: fabZ.
8) trans-Hex-2-enoyl-[acp] <=> Hexanoyl-[acp]. Hexanoyl-[acp] + NAD+ <=> trans-Hex-2-enoyl-[acp] + NADH + H+ (R04955, EC 1.3.1.9). Catalysed by enoyl-[acyl-carrier protein] reductase I: HO273_03570. Alternatively: Hexanoyl-[acp] + NADP+ <=> trans-Hex-2-enoyl-[acp] + NADPH + H+ (R04956, EC 1.3.1.10). Catalysed by enoyl-[acyl-carrier protein] reductase I: HO273_03570.
9) Hexanoyl-[acp] + Malonyl-[acyl-carrier protein] <=> 3-Oxooctanoyl-[acp]. Hexanoyl-[acp] + Malonyl-[acyl-carrier protein] <=> 3-Oxooctanoyl-[acp] + CO2 + Acyl-carrier protein (R04957, EC 2.3.1.179). Catalysed by 3-oxoacyl-[acyl-carrier-protein] synthase II: fabF.
10) 3-Oxooctanoyl-[acp] <=> (3R)-3-Hydroxyoctanoyl-[acyl-carrier protein]. (3R)-3-Hydroxyoctanoyl-[acyl-carrier protein] + NADP+ <=> 3-Oxooctanoyl-[acp] + NADPH + H+ (R04536, EC 1.1.1.100). Catalysed by 3-oxoacyl-[acyl-carrier protein] reductase: fabG.
11) (3R)-3-Hydroxyoctanoyl-[acyl-carrier protein] <=> trans-Oct-2-enoyl-[acp]. (3R)-3-Hydroxyoctanoyl-[acyl-carrier protein] <=> trans-Oct-2-enoyl-[acp] + H2O (R04537, EC 4.2.1.59). Catalysed by 3-hydroxyacyl-[acyl-carrier-protein] dehydratase: fabZ.
12) trans-Oct-2-enoyl-[acp] <=> Octanoyl-[acp]. Octanoyl-[acp] + NAD+ <=> trans-Oct-2-enoyl-[acp] + NADH + H+ (R04958, EC 1.3.1.9). Catalysed by enoyl-[acyl-carrier protein] reductase I: HO273_03570. Alternatively: Octanoyl-[acp] + NADP+ <=> trans-Oct-2-enoyl-[acp] + NADPH + H+ (R04959, EC 1.3.1.10). Catalysed by enoyl-[acyl-carrier protein] reductase I: HO273_03570.
13) Octanoyl-[acp] + Malonyl-[acyl-carrier protein] <=> 3-Oxodecanoyl-[acp]. Octanoyl-[acp] + Malonyl-[acyl-carrier protein] <=> 3-Oxodecanoyl-[acp] + CO2 + Acyl-carrier protein (R04960, EC 2.3.1.179). Catalysed by 3-oxoacyl-[acyl-carrier-protein] synthase II: fabF.
14) 3-Oxodecanoyl-[acp] <=> (3R)-3-Hydroxydecanoyl-[acyl-carrier protein]. (3R)-3-Hydroxydecanoyl-[acyl-carrier protein] + NADP+ <=> 3-Oxodecanoyl-[acp] + NADPH (R04534, EC 1.1.1.100). Catalysed by 3-oxoacyl-[acyl-carrier protein] reductase: fabG.
15) (3R)-3-Hydroxydecanoyl-[acyl-carrier protein] <=> trans-Dec-2-enoyl-[acp]. (3R)-3-Hydroxydecanoyl-[acyl-carrier protein] <=> trans-Dec-2-enoyl-[acp] + H2O (R04535, EC 4.2.1.59). Catalysed by 3-hydroxyacyl-[acyl-carrier-protein] dehydratase: fabZ.
16) trans-Dec-2-enoyl-[acp] <=> Decanoyl-[acp]. Decanoyl-[acp] + NAD+ <=> trans-Dec-2-enoyl-[acp] + NADH + H+ (R04961, EC 1.3.1.9). Catalysed by enoyl-[acyl-carrier protein] reductase I: HO273_03570. Alternatively: Decanoyl-[acp] + NADP+ <=> trans-Dec-2-enoyl-[acp] + NADPH + H+ (R04962, EC 1.3.1.10). Catalysed by enoyl-[acyl-carrier protein] reductase I: HO273_03570.
17) Decanoyl-[acp] + Malonyl-[acyl-carrier protein] <=> 3-Oxododecanoyl-[acp]. Decanoyl-[acp] + Malonyl-[acyl-carrier protein] <=> 3-Oxododecanoyl-[acp] + CO2 + Acyl-carrier protein (R04963, EC 2.3.1.179). Catalysed by 3-oxoacyl-[acyl-carrier-protein] synthase II: fabF.
18) 3-Oxododecanoyl-[acp] <=> (3R)-3-Hydroxydodecanoyl-[acyl-carrier protein]. (3R)-3-Hydroxydodecanoyl-[acyl-carrier protein] + NADP+ <=> 3-Oxododecanoyl-[acp] + NADPH + H+ (R04964, EC 1.1.1.100). Catalysed by 3-oxoacyl-[acyl-carrier protein] reductase: fabG.
19) (3R)-3-Hydroxydodecanoyl-[acyl-carrier protein] <=> trans-Dodec-2-enoyl-[acp]. (3R)-3-Hydroxydodecanoyl-[acyl-carrier protein] <=> trans-Dodec-2-enoyl-[acp] + H2O (R04965, EC 4.2.1.59). Catalysed by 3-hydroxyacyl-[acyl-carrier-protein] dehydratase: fabZ.
20) trans-Dodec-2-enoyl-[acp] <=> Dodecanoyl-[acyl-carrier protein]. Dodecanoyl-[acyl-carrier protein] + NAD+ <=> trans-Dodec-2-enoyl-[acp] + NADH + H+ (R04724, EC 1.3.1.9). Catalysed by enoyl-[acyl-carrier protein] reductase I: HO273_03570. Alternatively: Dodecanoyl-[acyl-carrier protein] + NADP+ <=> trans-Dodec-2-enoyl-[acp] + NADPH + H+ (R04725, EC 1.3.1.10). Catalysed by enoyl-[acyl-carrier protein] reductase I: HO273_03570.
21) Dodecanoyl-[acyl-carrier protein] + Malonyl-[acyl-carrier protein] <=> 3-Oxotetradecanoyl-[acp]. Dodecanoyl-[acyl-carrier protein] + Malonyl-[acyl-carrier protein] <=> 3-Oxotetradecanoyl-[acp] + CO2 + Acyl-carrier protein (R04726, EC 2.3.1.179). Catalysed by 3-oxoacyl-[acyl-carrier-protein] synthase II: fabF.
22) 3-Oxotetradecanoyl-[acp] <=> (3R)-3-Hydroxytetradecanoyl-[acyl-carrier protein]. (3R)-3-Hydroxytetradecanoyl-[acyl-carrier protein] + NADP+ <=> 3-Oxotetradecanoyl-[acp] + NADPH + H+ (R04566, EC 1.1.1.100). Catalysed by 3-oxoacyl-[acyl-carrier protein] reductase: fabG.
23) (3R)-3-Hydroxytetradecanoyl-[acyl-carrier protein] <=> trans-Tetradec-2-enoyl-[acp]. (3R)-3-Hydroxytetradecanoyl-[acyl-carrier protein] <=> trans-Tetradec-2-enoyl-[acp] + H2O (R04568, EC 4.2.1.59). Catalysed by 3-hydroxyacyl-[acyl-carrier-protein] dehydratase: fabZ.
24) trans-Tetradec-2-enoyl-[acp] <=> Tetradecanoyl-[acp]. Tetradecanoyl-[acp] + NAD+ <=> trans-Tetradec-2-enoyl-[acp] + NADH + H+ (R04966, EC 1.3.1.9). Catalysed by enoyl-[acyl-carrier protein] reductase I: HO273_03570. Alternatively: Tetradecanoyl-[acp] + NADP+ <=> trans-Tetradec-2-enoyl-[acp] + NADPH + H+ (R04967, EC 1.3.1.10). Catalysed by enoyl-[acyl-carrier protein] reductase I: HO273_03570.
25) Tetradecanoyl-[acp] + Malonyl-[acyl-carrier protein] <=> 3-Oxohexadecanoyl-[acp]. Tetradecanoyl-[acp] + Malonyl-[acyl-carrier protein] <=> 3-Oxohexadecanoyl-[acp] + CO2 + Acyl-carrier protein (R04968, EC 2.3.1.179). Catalysed by 3-oxoacyl-[acyl-carrier-protein] synthase II: fabF.
26) 3-Oxohexadecanoyl-[acp] <=> (3R)-3-Hydroxypalmitoyl-[acyl-carrier protein]. (3R)-3-Hydroxypalmitoyl-[acyl-carrier protein] + NADP+ <=> 3-Oxohexadecanoyl-[acp] + NADPH + H+ (R04543, EC 1.1.1.100). Catalysed by 3-oxoacyl-[acyl-carrier protein] reductase: fabG.
27) (3R)-3-Hydroxypalmitoyl-[acyl-carrier protein] <=> trans-Hexadec-2-enoyl-[acp]. (3R)-3-Hydroxypalmitoyl-[acyl-carrier protein] <=> trans-Hexadec-2-enoyl-[acp] + H2O (R04544, EC 4.2.1.59). Catalysed by 3-hydroxyacyl-[acyl-carrier-protein] dehydratase: fabZ.
28) trans-Hexadec-2-enoyl-[acp] <=> Hexadecanoyl-[acp]. Hexadecanoyl-[acp] + NAD+ <=> trans-Hexadec-2-enoyl-[acp] + NADH + H+ (R04969, EC 1.3.1.9). Catalysed by enoyl-[acyl-carrier protein] reductase I: HO273_03570. Alternatively: Hexadecanoyl-[acp] + NADP+ <=> trans-Hexadec-2-enoyl-[acp] + NADPH + H+ (R04970, EC 1.3.1.10). Catalysed by enoyl-[acyl-carrier protein] reductase I: HO273_03570.

Reductive pentose phosphate cycle (Calvin cycle) (module M00165, complete in this genome)
1) CO2 + D-Ribulose 1,5-bisphosphate <=> 3-Phospho-D-glycerate. D-Ribulose 1,5-bisphosphate + CO2 + H2O <=> 2 3-Phospho-D-glycerate (R00024, EC 4.1.1.39). Catalysed by ribulose-bisphosphate carboxylase large chain: HO273_09940; ribulose-bisphosphate carboxylase small chain: HO273_09945.
2) 3-Phospho-D-glycerate <=> 3-Phospho-D-glyceroyl phosphate. ATP + 3-Phospho-D-glycerate <=> ADP + 3-Phospho-D-glyceroyl phosphate (R01512, EC 2.7.2.3). Catalysed by phosphoglycerate kinase: HO273_07515.
3) 3-Phospho-D-glyceroyl phosphate <=> D-Glyceraldehyde 3-phosphate. D-Glyceraldehyde 3-phosphate + Orthophosphate + NAD+ <=> 3-Phospho-D-glyceroyl phosphate + NADH + H+ (R01061, EC 1.2.1.12). Catalysed by glyceraldehyde 3-phosphate dehydrogenase (phosphorylating): gap (HO273_07510).
4) D-Glyceraldehyde 3-phosphate <=> Glycerone phosphate (R01015, EC 5.3.1.1). Catalysed by triosephosphate isomerase (TIM): HO273_09435.
5) D-Glyceraldehyde 3-phosphate + Glycerone phosphate <=> D-Fructose 1,6-bisphosphate. D-Fructose 1,6-bisphosphate <=> Glycerone phosphate + D-Glyceraldehyde 3-phosphate (R01068, EC 4.1.2.13). Catalysed by fructose-bisphosphate aldolase, class I: HO273_03140; fructose-bisphosphate aldolase, class II: HO273_06380.
6) D-Fructose 1,6-bisphosphate <=> D-Fructose 6-phosphate. D-Fructose 1,6-bisphosphate + H2O <=> D-Fructose 6-phosphate + Orthophosphate (R00762, EC 3.1.3.11). Catalysed by fructose-1,6-bisphosphatase I / sedoheptulose-1,7-bisphosphatase: HO273_06395.
7) D-Fructose 6-phosphate + D-Glyceraldehyde 3-phosphate <=> D-Erythrose 4-phosphate + D-Xylulose 5-phosphate (R01067, EC 2.2.1.1). Catalysed by transketolase: tkt (HO273_06375).
8) D-Erythrose 4-phosphate + Glycerone phosphate <=> Sedoheptulose 1,7-bisphosphate. Sedoheptulose 1,7-bisphosphate <=> Glycerone phosphate + D-Erythrose 4-phosphate (R01829, EC 4.1.2.13). Catalysed by fructose-bisphosphate aldolase, class I: HO273_03140; fructose-bisphosphate aldolase, class II: HO273_06380.
9) From the product of step 7: D-Erythrose 4-phosphate + D-Fructose 6-phosphate <=> Sedoheptulose 7-phosphate + D-Glyceraldehyde 3-phosphate. Sedoheptulose 7-phosphate + D-Glyceraldehyde 3-phosphate <=> D-Erythrose 4-phosphate + D-Fructose 6-phosphate (R08575, EC 2.2.1.2). Catalysed by transaldolase: tal (HO273_12745).
10) From the product of step 8: Sedoheptulose 1,7-bisphosphate <=> Sedoheptulose 7-phosphate. Sedoheptulose 1,7-bisphosphate + H2O <=> Sedoheptulose 7-phosphate + Orthophosphate (R01845, EC 3.1.3.11, 3.1.3.37). Catalysed by fructose-1,6-bisphosphatase I / sedoheptulose-1,7-bisphosphatase: HO273_06395.
11) Sedoheptulose 7-phosphate + D-Glyceraldehyde 3-phosphate <=> D-Ribose 5-phosphate + D-Xylulose 5-phosphate (R01641, EC 2.2.1.1). Catalysed by transketolase: tkt.
12) D-Ribose 5-phosphate <=> D-Ribulose 5-phosphate (R01056, EC 5.3.1.6). Catalysed by ribose 5-phosphate isomerase A: rpiA (HO273_07480).
13) From the product of step 11: D-Xylulose 5-phosphate <=> D-Ribulose 5-phosphate. D-Ribulose 5-phosphate <=> D-Xylulose 5-phosphate (R01529, EC 5.1.3.1). Catalysed by ribulose-phosphate 3-epimerase: rpe (HO273_05710).
14) D-Ribulose 5-phosphate <=> D-Ribulose 1,5-bisphosphate. ATP + D-Ribulose 5-phosphate <=> ADP + D-Ribulose 1,5-bisphosphate (R01523, EC 2.7.1.19). Catalysed by phosphoribulokinase: HO273_06390.

Tetrahydrofolate biosynthesis, GTP => THF (module M00126, complete in this genome)
1) GTP <=> Formamidopyrimidine nucleoside triphosphate. GTP + H2O <=> Formamidopyrimidine nucleoside triphosphate (R00428, EC 3.5.4.16). Catalysed by GTP cyclohydrolase IB: HO273_10535.
2) Formamidopyrimidine nucleoside triphosphate <=> 2,5-Diaminopyrimidine nucleoside triphosphate. Formamidopyrimidine nucleoside triphosphate + H2O <=> 2,5-Diaminopyrimidine nucleoside triphosphate + Formate (R05046, EC 3.5.4.16). Catalysed by GTP cyclohydrolase IB: HO273_10535.
3) 2,5-Diaminopyrimidine nucleoside triphosphate <=> 2,5-Diamino-6-(5'-triphosphoryl-3',4'-trihydroxy-2'-oxopentyl)-amino-4-oxopyrimidine (R05048, EC 3.5.4.16). Catalysed by GTP cyclohydrolase IB: HO273_10535.
4) 2,5-Diamino-6-(5'-triphosphoryl-3',4'-trihydroxy-2'-oxopentyl)-amino-4-oxopyrimidine <=> 7,8-Dihydroneopterin 3'-triphosphate. 7,8-Dihydroneopterin 3'-triphosphate + H2O <=> 2,5-Diamino-6-(5'-triphosphoryl-3',4'-trihydroxy-2'-oxopentyl)-amino-4-oxopyrimidine (R04639, EC 3.5.4.16). Catalysed by GTP cyclohydrolase IB: HO273_10535.
5) 7,8-Dihydroneopterin 3'-triphosphate <=> Dihydroneopterin phosphate. 7,8-Dihydroneopterin 3'-triphosphate + H2O <=> Dihydroneopterin phosphate + Diphosphate (R04638, EC 3.6.1.67). Catalysed by dihydroneopterin triphosphate diphosphatase: nudB (HO273_09155).
6) Dihydroneopterin phosphate <=> 7,8-Dihydroneopterin. Reaction R04621. No gene is listed for this step.
7) 7,8-Dihydroneopterin <=> 6-(Hydroxymethyl)-7,8-dihydropterin. 7,8-Dihydroneopterin <=> Glycolaldehyde + 6-(Hydroxymethyl)-7,8-dihydropterin (R03504, EC 4.1.2.25). Catalysed by 7,8-dihydroneopterin aldolase/epimerase/oxygenase: HO273_13070.
8) 6-(Hydroxymethyl)-7,8-dihydropterin <=> 6-Hydroxymethyl-7,8-dihydropterin diphosphate. ATP + 6-(Hydroxymethyl)-7,8-dihydropterin <=> AMP + 6-Hydroxymethyl-7,8-dihydropterin diphosphate (R03503, EC 2.7.6.3). Catalysed by 2-amino-4-hydroxy-6-hydroxymethyldihydropteridine diphosphokinase: folK (HO273_03440).
9) From the product of step 7: 6-(Hydroxymethyl)-7,8-dihydropterin <=> Dihydropteroate. 6-(Hydroxymethyl)-7,8-dihydropterin + 4-Aminobenzoate <=> Dihydropteroate + H2O (R03066, EC 2.5.1.15). Catalysed by dihydropteroate synthase: folP (HO273_09385).
10) From the product of step 8: 6-Hydroxymethyl-7,8-dihydropterin diphosphate <=> Dihydropteroate. 6-Hydroxymethyl-7,8-dihydropterin diphosphate + 4-Aminobenzoate <=> Diphosphate + Dihydropteroate (R03067, EC 2.5.1.15). Catalysed by dihydropteroate synthase: folP.
11) Dihydropteroate <=> Dihydrofolate. ATP + Dihydropteroate + L-Glutamate <=> ADP + Orthophosphate + Dihydrofolate (R02237, EC 6.3.2.12, 6.3.2.17). Catalysed by dihydrofolate synthase / folylpolyglutamate synthase: folC (HO273_03860).
12) Dihydrofolate <=> Tetrahydrofolate. Tetrahydrofolate + NAD+ <=> Dihydrofolate + NADH + H+ (R00936, EC 1.5.1.3). Catalysed by dihydrofolate reductase: HO273_01110. Alternatively: Tetrahydrofolate + NADP+ <=> Dihydrofolate + NADPH + H+ (R00939, EC 1.5.1.3). Catalysed by dihydrofolate reductase: HO273_01110.

Pentose phosphate pathway (Pentose phosphate cycle) (module M00004, complete in this genome)
1) beta-D-Glucose 6-phosphate <=> D-Glucono-1,5-lactone 6-phosphate. beta-D-Glucose 6-phosphate + NADP+ <=> D-Glucono-1,5-lactone 6-phosphate + NADPH + H+ (R02736, EC 1.1.1.363, 1.1.1.49). Catalysed by glucose-6-phosphate 1-dehydrogenase: HO273_11745. Alternatively: beta-D-Glucose 6-phosphate + NAD+ <=> D-Glucono-1,5-lactone 6-phosphate + NADH + H+ (R10907, EC 1.1.1.363). Catalysed by glucose-6-phosphate 1-dehydrogenase: HO273_11745.
2) D-Glucono-1,5-lactone 6-phosphate <=> 6-Phospho-D-gluconate. D-Glucono-1,5-lactone 6-phosphate + H2O <=> 6-Phospho-D-gluconate (R02035, EC 3.1.1.31). Catalysed by 6-phosphogluconolactonase: pgl (HO273_11750).
3) 6-Phospho-D-gluconate <=> D-Ribulose 5-phosphate. 6-Phospho-D-gluconate + NADP+ <=> D-Ribulose 5-phosphate + CO2 + NADPH + H+ (R01528, EC 1.1.1.44). Catalysed by 6-phosphogluconate dehydrogenase: gnd (HO273_11740). Alternatively: 6-Phospho-D-gluconate + NAD+ <=> D-Ribulose 5-phosphate + CO2 + NADH + H+ (R10221, EC 1.1.1.343). Catalysed by 6-phosphogluconate dehydrogenase: gnd.
4) D-Ribulose 5-phosphate <=> D-Xylulose 5-phosphate. Reaction R01529 (rpe), as in step 13 of module M00165.
5) From the product of step 3: D-Ribulose 5-phosphate <=> D-Ribose 5-phosphate. Reaction R01056 (rpiA), as in step 12 of module M00165.
6) D-Ribose 5-phosphate + D-Xylulose 5-phosphate <=> Sedoheptulose 7-phosphate + D-Glyceraldehyde 3-phosphate. Reaction R01641 (tkt), as in step 11 of module M00165.
7) Sedoheptulose 7-phosphate + D-Glyceraldehyde 3-phosphate <=> D-Erythrose 4-phosphate + D-Fructose 6-phosphate. Reaction R08575 (tal), as in step 9 of module M00165.
8) D-Erythrose 4-phosphate + D-Xylulose 5-phosphate <=> D-Fructose 6-phosphate + D-Glyceraldehyde 3-phosphate. Reaction R01067 (tkt), as in step 7 of module M00165.
9) D-Fructose 6-phosphate <=> alpha-D-Glucose 6-phosphate. alpha-D-Glucose 6-phosphate <=> D-Fructose 6-phosphate (R13199, EC 5.3.1.9). Catalysed by glucose-6-phosphate isomerase: pgi (HO273_02345).
10) alpha-D-Glucose 6-phosphate <=> beta-D-Glucose 6-phosphate (R02739, EC 5.1.3.15, 5.3.1.9). Catalysed by glucose-6-phosphate 1-epimerase: HO273_13085; glucose-6-phosphate isomerase: pgi.

Citrate cycle (TCA cycle, Krebs cycle) (module M00009, complete in this genome)
1) Acetyl-CoA + Oxaloacetate <=> Citrate. Citrate + CoA <=> Acetyl-CoA + H2O + Oxaloacetate (R00351, EC 2.3.3.1). Catalysed by citrate synthase: gltA (HO273_02540).
2) Citrate <=> Isocitrate. Citrate <=> cis-Aconitate + H2O (R01325, EC 4.2.1.3). Catalysed by aconitate hydratase: acnA (HO273_02570). Then: Isocitrate <=> cis-Aconitate + H2O (R01900, EC 4.2.1.3). Catalysed by aconitate hydratase: acnA. Alternatively: Citrate <=> Isocitrate (R01324, EC 4.2.1.3). Catalysed by aconitate hydratase: acnA.
3) Isocitrate <=> 2-Oxoglutarate. Isocitrate + NADP+ <=> Oxalosuccinate + NADPH + H+ (R01899, EC 1.1.1.42). Catalysed by isocitrate dehydrogenase: icd (HO273_06035). Then: Oxalosuccinate <=> 2-Oxoglutarate + CO2 (R00268, EC 1.1.1.42). Catalysed by isocitrate dehydrogenase: icd. Alternatively: Isocitrate + NADP+ <=> 2-Oxoglutarate + CO2 + NADPH + H+ (R00267, EC 1.1.1.42). Catalysed by isocitrate dehydrogenase: icd.
4) 2-Oxoglutarate + Enzyme N6-(lipoyl)lysine => [Dihydrolipoyllysine-residue succinyltransferase] S-succinyldihydrolipoyllysine. 2-Oxoglutarate + Thiamin diphosphate <=> 3-Carboxy-1-hydroxypropyl-ThPP + CO2 (R00621, EC 1.2.4.2). Catalysed by 2-oxoglutarate dehydrogenase E1 component: HO273_02535. Then: 3-Carboxy-1-hydroxypropyl-ThPP + Enzyme N6-(lipoyl)lysine <=> [Dihydrolipoyllysine-residue succinyltransferase] S-succinyldihydrolipoyllysine + Thiamin diphosphate (R03316, EC 1.2.4.2). Catalysed by 2-oxoglutarate dehydrogenase E1 component: HO273_02535. Alternatively: 2-Oxoglutarate + Enzyme N6-(lipoyl)lysine <=> [Dihydrolipoyllysine-residue succinyltransferase] S-succinyldihydrolipoyllysine + CO2 (R01700, EC 1.2.4.2). Catalysed by 2-oxoglutarate dehydrogenase E1 component: HO273_02535.
5) [Dihydrolipoyllysine-residue succinyltransferase] S-succinyldihydrolipoyllysine => Succinyl-CoA + Enzyme N6-(dihydrolipoyl)lysine. Succinyl-CoA + Enzyme N6-(dihydrolipoyl)lysine <=> CoA + [Dihydrolipoyllysine-residue succinyltransferase] S-succinyldihydrolipoyllysine (R02570, EC 2.3.1.61). Catalysed by 2-oxoglutarate dehydrogenase E2 component (dihydrolipoamide succinyltransferase): odhB (HO273_02530).
6) Enzyme N6-(dihydrolipoyl)lysine <=> Enzyme N6-(lipoyl)lysine. Enzyme N6-(dihydrolipoyl)lysine + NAD+ <=> Enzyme N6-(lipoyl)lysine + NADH + H+ (R07618, EC 1.8.1.4). Catalysed by dihydrolipoyl dehydrogenase: lpdA (HO273_02525), lpdA (HO273_11410), HO273_12020.
7) Succinyl-CoA <=> Succinate. ATP + Succinate + CoA <=> ADP + Orthophosphate + Succinyl-CoA (R00405, EC 6.2.1.5). Catalysed by succinyl-CoA synthetase alpha subunit: sucD (HO273_09335); succinyl-CoA synthetase beta subunit: sucC (HO273_09330).
8) Succinate <=> Fumarate. Quinone + Succinate <=> Hydroquinone + Fumarate (R02164, EC 1.3.5.1). Catalysed by succinate dehydrogenase flavoprotein subunit: HO273_02555; succinate dehydrogenase iron-sulfur subunit: HO273_02550; succinate dehydrogenase cytochrome b subunit: sdhC (HO273_02565); succinate dehydrogenase membrane anchor subunit: sdhD (HO273_02560).
9) Fumarate <=> (S)-Malate. (S)-Malate <=> Fumarate + H2O (R01082, EC 4.2.1.2). Catalysed by fumarate hydratase, class I: HO273_10320.
10) (S)-Malate <=> Oxaloacetate. (S)-Malate + NAD+ <=> Oxaloacetate + NADH + H+ (R00342, EC 1.1.1.37). Catalysed by malate dehydrogenase: HO273_02575.

Valine/isoleucine biosynthesis, pyruvate => valine / 2-oxobutanoate => isoleucine (module M00019, complete in this genome)
1) Pyruvate <=> (S)-2-Acetolactate. (S)-2-Acetolactate + CO2 <=> 2 Pyruvate (R00226, EC 2.2.1.6). Catalysed by acetolactate synthase I/II/III large subunit: HO273_03720; acetolactate synthase I/III small subunit: ilvN (HO273_03715).
2) (S)-2-Acetolactate <=> 3-Hydroxy-3-methyl-2-oxobutanoic acid (R05071, EC 1.1.1.86). Catalysed by ketol-acid reductoisomerase: ilvC (HO273_03710).
3) 3-Hydroxy-3-methyl-2-oxobutanoic acid => (R)-2,3-Dihydroxy-3-methylbutanoate. (R)-2,3-Dihydroxy-3-methylbutanoate + NADP+ <=> 3-Hydroxy-3-methyl-2-oxobutanoic acid + NADPH + H+ (R04440, EC 1.1.1.86). Catalysed by ketol-acid reductoisomerase: ilvC.
* Alternative to steps 2-3: (S)-2-Acetolactate => (R)-2,3-Dihydroxy-3-methylbutanoate. (R)-2,3-Dihydroxy-3-methylbutanoate + NADP+ <=> (S)-2-Acetolactate + NADPH + H+ (R04439, EC 1.1.1.86). Catalysed by ketol-acid reductoisomerase: ilvC.
4) (R)-2,3-Dihydroxy-3-methylbutanoate <=> 3-Methyl-2-oxobutanoic acid. (R)-2,3-Dihydroxy-3-methylbutanoate <=> 3-Methyl-2-oxobutanoic acid + H2O (R04441, EC 4.2.1.9). Catalysed by dihydroxy-acid dehydratase: ilvD (HO273_11575).
5) 3-Methyl-2-oxobutanoic acid <=> L-Valine. L-Valine + 2-Oxoglutarate <=> 3-Methyl-2-oxobutanoic acid + L-Glutamate (R01214, EC 2.6.1.42). Catalysed by branched-chain amino acid aminotransferase: HO273_04620.
6) New starting compound: 2-Oxobutanoate <=> (S)-2-Aceto-2-hydroxybutanoate. Pyruvate + 2-Oxobutanoate <=> (S)-2-Aceto-2-hydroxybutanoate + CO2 (R08648, EC 2.2.1.6). Catalysed by acetolactate synthase I/II/III large subunit: HO273_03720; acetolactate synthase I/III small subunit: ilvN.
7) (S)-2-Aceto-2-hydroxybutanoate <=> (R)-3-Hydroxy-3-methyl-2-oxopentanoate (R05069, EC 1.1.1.86). Catalysed by ketol-acid reductoisomerase: ilvC.
8) (R)-3-Hydroxy-3-methyl-2-oxopentanoate => (R)-2,3-Dihydroxy-3-methylpentanoate. (R)-2,3-Dihydroxy-3-methylpentanoate + NADP+ <=> (R)-3-Hydroxy-3-methyl-2-oxopentanoate + NADPH + H+ (R05068, EC 1.1.1.86). Catalysed by ketol-acid reductoisomerase: ilvC.
9) (R)-2,3-Dihydroxy-3-methylpentanoate <=> (S)-3-Methyl-2-oxopentanoic acid. (R)-2,3-Dihydroxy-3-methylpentanoate <=> (S)-3-Methyl-2-oxopentanoic acid + H2O (R05070, EC 4.2.1.9). Catalysed by dihydroxy-acid dehydratase: ilvD.
10) (S)-3-Methyl-2-oxopentanoic acid <=> L-Isoleucine. L-Isoleucine + 2-Oxoglutarate <=> (S)-3-Methyl-2-oxopentanoic acid + L-Glutamate (R02199, EC 2.6.1.42). Catalysed by branched-chain amino acid aminotransferase: HO273_04620.

De novo purine biosynthesis, PRPP + glutamine => IMP (module M00048, complete in this genome)
1) 5-Phospho-alpha-D-ribose 1-diphosphate + L-Glutamine <=> 5-Phosphoribosylamine. 5-Phosphoribosylamine + Diphosphate + L-Glutamate <=> L-Glutamine + 5-Phospho-alpha-D-ribose 1-diphosphate + H2O (R01072, EC 2.4.2.14). Catalysed by amidophosphoribosyltransferase: purF (HO273_12455).
2) 5-Phosphoribosylamine <=> 5'-Phosphoribosylglycinamide. ATP + 5-Phosphoribosylamine + Glycine <=> ADP + Orthophosphate + 5'-Phosphoribosylglycinamide (R04144, EC 6.3.4.13). Catalysed by phosphoribosylamine---glycine ligase: purD (HO273_06575).
3) 5'-Phosphoribosylglycinamide <=> 5'-Phosphoribosyl-N-formylglycinamide. 10-Formyltetrahydrofolate + 5'-Phosphoribosylglycinamide <=> Tetrahydrofolate + 5'-Phosphoribosyl-N-formylglycinamide (R04325, EC 2.1.2.2). Catalysed by phosphoribosylglycinamide formyltransferase 1: HO273_03410.
4) 5'-Phosphoribosyl-N-formylglycinamide <=> 2-(Formamido)-N1-(5'-phosphoribosyl)acetamidine. ATP + 5'-Phosphoribosyl-N-formylglycinamide + L-Glutamine + H2O <=> ADP + Orthophosphate + 2-(Formamido)-N1-(5'-phosphoribosyl)acetamidine + L-Glutamate (R04463, EC 6.3.5.3). Catalysed by phosphoribosylformylglycinamidine synthase: purL (HO273_06985).
5) 2-(Formamido)-N1-(5'-phosphoribosyl)acetamidine <=> Aminoimidazole ribotide. ATP + 2-(Formamido)-N1-(5'-phosphoribosyl)acetamidine <=> ADP + Orthophosphate + Aminoimidazole ribotide (R04208, EC 6.3.3.1). Catalysed by phosphoribosylformylglycinamidine cyclo-ligase: HO273_03415.
6) Aminoimidazole ribotide <=> 5-Carboxyamino-1-(5-phospho-D-ribosyl)imidazole. ATP + Aminoimidazole ribotide + HCO3- <=> ADP + Orthophosphate + 5-Carboxyamino-1-(5-phospho-D-ribosyl)imidazole (R07404, EC 6.3.4.18). Catalysed by 5-(carboxyamino)imidazole ribonucleotide synthase: HO273_13005.
7) 5-Carboxyamino-1-(5-phospho-D-ribosyl)imidazole <=> 1-(5-Phospho-D-ribosyl)-5-amino-4-imidazolecarboxylate (R07405, EC 5.4.99.18). Catalysed by 5-(carboxyamino)imidazole ribonucleotide mutase: purE (HO273_13010).
8) 1-(5-Phospho-D-ribosyl)-5-amino-4-imidazolecarboxylate <=> 1-(5'-Phosphoribosyl)-5-amino-4-(N-succinocarboxamide)-imidazole. ATP + 1-(5-Phospho-D-ribosyl)-5-amino-4-imidazolecarboxylate + L-Aspartate <=> ADP + Orthophosphate + 1-(5'-Phosphoribosyl)-5-amino-4-(N-succinocarboxamide)-imidazole (R04591, EC 6.3.2.6). Catalysed by phosphoribosylaminoimidazole-succinocarboxamide synthase: HO273_07525.
9) 1-(5'-Phosphoribosyl)-5-amino-4-(N-succinocarboxamide)-imidazole <=> 1-(5'-Phosphoribosyl)-5-amino-4-imidazolecarboxamide. 1-(5'-Phosphoribosyl)-5-amino-4-(N-succinocarboxamide)-imidazole <=> Fumarate + 1-(5'-Phosphoribosyl)-5-amino-4-imidazolecarboxamide (R04559, EC 4.3.2.2). Catalysed by adenylosuccinate lyase: purB (HO273_06050).
10) 1-(5'-Phosphoribosyl)-5-amino-4-imidazolecarboxamide <=> 1-(5'-Phosphoribosyl)-5-formamido-4-imidazolecarboxamide. 10-Formyltetrahydrofolate + 1-(5'-Phosphoribosyl)-5-amino-4-imidazolecarboxamide <=> Tetrahydrofolate + 1-(5'-Phosphoribosyl)-5-formamido-4-imidazolecarboxamide (R04560, EC 2.1.2.3). Catalysed by phosphoribosylaminoimidazolecarboxamide formyltransferase / IMP cyclohydrolase: purH (HO273_06570).
11) 1-(5'-Phosphoribosyl)-5-formamido-4-imidazolecarboxamide <=> IMP. IMP + H2O <=> 1-(5'-Phosphoribosyl)-5-formamido-4-imidazolecarboxamide (R01127, EC 3.5.4.10). Catalysed by phosphoribosylaminoimidazolecarboxamide formyltransferase / IMP cyclohydrolase: purH.

Heme biosynthesis, plants and bacteria, glutamate => heme (module M00121, complete in this genome)
1) L-Glutamate <=> L-Glutamyl-tRNA(Glu). tRNA(Glu) + L-Glutamate + ATP <=> L-Glutamyl-tRNA(Glu) + Diphosphate + AMP (R05578, EC 6.1.1.17). Catalysed by glutamyl-tRNA synthetase: gltX (HO273_10355).
2) L-Glutamyl-tRNA(Glu) <=> (S)-4-Amino-5-oxopentanoate. L-Glutamyl-tRNA(Glu) + NADPH + H+ <=> (S)-4-Amino-5-oxopentanoate + tRNA(Glu) + NADP+ (R04109, EC 1.2.1.70). Catalysed by glutamyl-tRNA reductase: HO273_05720.
3) (S)-4-Amino-5-oxopentanoate <=> 5-Aminolevulinate. 5-Aminolevulinate <=> (S)-4-Amino-5-oxopentanoate (R02272, EC 5.4.3.8). Catalysed by glutamate-1-semialdehyde 2,1-aminomutase: hemL (HO273_08500).
4) 5-Aminolevulinate <=> Porphobilinogen. 2 5-Aminolevulinate <=> Porphobilinogen + 2 H2O (R00036, EC 4.2.1.24). Catalysed by porphobilinogen synthase: hemB (HO273_08510).
5) Porphobilinogen <=> Hydroxymethylbilane. 4 Porphobilinogen + H2O <=> Hydroxymethylbilane + 4 Ammonia (R00084, EC 2.5.1.61). Catalysed by hydroxymethylbilane synthase: hemC (HO273_08190).
6) Hydroxymethylbilane <=> Uroporphyrinogen III. Hydroxymethylbilane <=> Uroporphyrinogen III + H2O (R03165, EC 4.2.1.75). Catalysed by uroporphyrinogen-III synthase: HO273_08195.
7) Uroporphyrinogen III <=> Coproporphyrinogen III. Uroporphyrinogen III <=> Coproporphyrinogen III + 4 CO2 (R03197, EC 4.1.1.37). Catalysed by uroporphyrinogen decarboxylase: HO273_08540.
8) Coproporphyrinogen III <=> Protoporphyrinogen IX. Coproporphyrinogen III + Oxygen <=> Protoporphyrinogen IX + 2 CO2 + 2 H2O (R03220, EC 1.3.3.3). Catalysed by coproporphyrinogen III oxidase: hemF (HO273_06550). Alternatively: Coproporphyrinogen III + 2 S-Adenosyl-L-methionine <=> Protoporphyrinogen IX + 2 CO2 + 2 L-Methionine + 2 5'-Deoxyadenosine (R06895, EC 1.3.98.3). Catalysed by oxygen-independent coproporphyrinogen III oxidase: hemN (HO273_12990).
9) Protoporphyrinogen IX <=> Protoporphyrin. Protoporphyrinogen IX + 3 Acceptor <=> Protoporphyrin + 3 Reduced acceptor (R12605, EC 1.3.99.-). Catalysed by protoporphyrinogen IX oxidase: HO273_05360.
10) Protoporphyrin <=> Heme. Protoporphyrin + Fe2+ <=> Heme + 2 H+ (R00310, EC 4.98.1.1). Catalysed by protoporphyrin/coproporphyrin ferrochelatase: HO273_00995.

Glycolysis (Embden-Meyerhof pathway), glucose => pyruvate (module M00001, complete in this genome)
1) alpha-D-Glucose <=> alpha-D-Glucose 6-phosphate. ATP + alpha-D-Glucose <=> ADP + alpha-D-Glucose 6-phosphate (R01786, EC 2.7.1.2). Catalysed by glucokinase: glk (HO273_06350).
2) alpha-D-Glucose 6-phosphate <=> D-Fructose 6-phosphate. Reaction R13199 (pgi), as in step 9 of module M00004.
3) D-Fructose 6-phosphate <=> D-Fructose 1,6-bisphosphate. ATP + D-Fructose 6-phosphate <=> ADP + D-Fructose 1,6-bisphosphate (R00756, EC 2.7.1.11). Catalysed by ATP-dependent phosphofructokinase / diphosphate-dependent phosphofructokinase: HO273_01105.
